Pathway: Folate transport and metabolism - Pseudomonas fluorescens A506
KEGG pathway pfc04981
Organism: Pseudomonas fluorescens A506 (Prokaryotes > Bacteria > other Gammaproteobacteria > Pseudomonas)
The steps and any description are KEGG's general ones. This genome's genes are matched to them by orthology.
Class: Organismal Systems > Digestive system

Genes:
PflA506_5176: 5-formyltetrahydrofolate cyclo-ligase [K01934; EC 6.3.3.2]
folA (PflA506_5097): dihydrofolate reductase [K00287; EC 1.5.1.3]
glyA_1 (PflA506_4626): serine hydroxymethyltransferase [K00600; EC 2.1.2.1]
glyA_2 (PflA506_4949): serine hydroxymethyltransferase [K00600; EC 2.1.2.1]
thyA (PflA506_5108): thymidylate synthase [K00560; EC 2.1.1.45]
metH (PflA506_2469): methionine synthase [K00548; EC 2.1.1.13]
